One subsystem of AGORA2 Enterococcus faecalis UAA409, a genome-scale metabolic model of Enterococcus faecalis UAA409, version 2.01: 12 reactions and 10 genes.

1. aspartate kinase, irreversible
   L-aspartate + ATP -> 4-Phospho-L-aspartate + ADP  (cytosol)
   Genes: 1158637.3.2493.peg

2. aspartate-semialdehyde dehydrogenase, EC 1.2.1.11
   L-Aspartate 4-semialdehyde + NADP+ + phosphate <-> 4-Phospho-L-aspartate + H+ + NADPH  (cytosol)
   Genes: 1158637.3.931_2.peg

3. glycine cleavage complex, EC 2.1.2.10
   S-Aminomethyldihydrolipoylprotein + 5,6,7,8-Tetrahydrofolate -> Dihydrolipolprotein + 5,10-Methylenetetrahydrofolate + Ammonium  (cytosol)
   Genes: unknown gene and UIU_RS13725

4. glycine-cleavage complex, EC 1.8.1.4
   Dihydrolipolprotein + NAD+ -> H+ + Lipoylprotein + NADH  (cytosol)
   Genes: (unknown gene and UIU_RS13725) or (unknown gene and UIU_RS13725 and unknown gene)

5. Glycine Hydroxymethyltransferase, Reversible, EC 2.1.2.1
   L-serine + 5,6,7,8-Tetrahydrofolate <-> Glycine + H2O + 5,10-Methylenetetrahydrofolate  (cytosol)
   Genes: 1158637.3.2053.peg

6. homoserine dehydrogenase (NADH), EC 1.1.1.3
   L-homoserine + NAD+ <-> L-Aspartate 4-semialdehyde + H+ + NADH  (cytosol)
   Genes: 1158637.3.1967.peg

7. homoserine dehydrogenase (NADPH), EC 1.1.1.3
   L-homoserine + NADP+ <-> L-Aspartate 4-semialdehyde + H+ + NADPH  (cytosol)
   Genes: 1158637.3.1967.peg

8. homoserine kinase, EC 2.7.1.39
   ATP + L-homoserine -> ADP + H+ + O-phosphonato-L-homoserine(2-)  (cytosol)
   Genes: 1158637.3.1965_6.peg

9. Threonine Synthase, EC 4.2.3.1
   H2O + O-phosphonato-L-homoserine(2-) -> phosphate + L-threonine  (cytosol)
   Genes: 1158637.3.1966.peg

10. L-Threonine Deaminase, EC 4.3.1.19
   L-threonine -> 2-Oxobutanoate + Ammonium  (cytosol)
   Genes: 1158637.3.2081_1.peg

11. 3-Phospho-D-glycerateNAD+ 2-oxidoreductase, EC 1.1.1.95
   3-Phospho-D-glycerate + NAD+ <-> 3-phosphonatooxypyruvate(3-) + H+ + NADH  (cytosol)
   Genes: 1158637.3.143.peg

12. serine-pyruvate aminotransferase, EC 2.6.1.51
   Pyruvate + L-serine <-> L-alanine + 3-hydroxypyruvate  (cytosol)
   Genes: UIU_RS04950 and UIU_RS04950

Genes: 1158637.3.931_2.peg, 1158637.3.2493.peg, UIU_RS13725, 1158637.3.2053.peg, 1158637.3.1967.peg, 1158637.3.1965_6.peg, 1158637.3.143.peg, UIU_RS04950, 1158637.3.2081_1.peg, 1158637.3.1966.peg

Subsystem: Glycine, serine, alanine, and threonine metabolism